Glycolysis / Gluconeogenesis in Lactobacillus crispatus
Subsystem of Lactobacillus crispatus 214-1 (Tjmoutinho/Lactobacillus), a genome-scale metabolic model of Lactobacillus crispatus. It holds 17 reactions and 23 genes.
The model file names no subsystems; reactions are grouped by the subsystem or pathway that their identifiers have in BiGG, VMH, KEGG or MetaCyc, so a group may be only a fragment of its pathway.

reaction | equation | compartment | EC | gene rule | PMID
ATP:oxaloacetate carboxy-lyase (transphosphorylating;phosphoenolpyruvate-forming) | ATP + Oxaloacetate → ADP + CO2 + Phosphoenolpyruvate | cytosol | 4.1.1.49 | 679188_._3_._peg_._1016 | -
ITP:oxaloacetate carboxy-lyase (adding ITP; phosphoenolpyruvate-forming) | Oxaloacetate + ITP ⇌ CO2 + Phosphoenolpyruvate + IDP | cytosol | 4.1.1.32 | 679188_._3_._peg_._1250 | -
ATP:pyruvate 2-O-phosphotransferase | ATP + Pyruvate ⇌ ADP + Phosphoenolpyruvate + H+ | cytosol | 2.7.1.40 | 679188_._3_._peg_._2 | -
2-phospho-D-glycerate hydro-lyase (phosphoenolpyruvate-forming) | 2-Phospho-D-glycerate ⇌ H2O + Phosphoenolpyruvate | cytosol | 4.2.1.11 | 679188_._3_._peg_._1864 | -
Salicin 6-phosphate glucohydrolase | H2O + Salicin-6P → beta-D-Glucose 6-phosphate + Saligenin | cytosol | 3.2.1.86 | (679188_._3_._peg_._1782 or 679188_._3_._peg_._1785 or 679188_._3_._peg_._1809 or 679188_._3_._peg_._212 or 679188_._3_._peg_._709) or (679188_._3_._peg_._1782 or 679188_._3_._peg_._1785 or 679188_._3_._peg_._1809 or 679188_._3_._peg_._212 or 679188_._3_._peg_._709) | -
beta-D-Glucose 6-phosphate ketol-isomerase | beta-D-Glucose 6-phosphate ⇌ D-fructose-6-phosphate | cytosol | 5.3.1.9 | 679188_._3_._peg_._1546 | -
alpha-D-Glucose 6-phosphate ketol-isomerase | D-glucose-6-phosphate ⇌ beta-D-Glucose 6-phosphate | cytosol | 5.1.3.15, 5.3.1.9 | 679188_._3_._peg_._1546 | -
D-Glyceraldehyde-3-phosphate:NAD+ oxidoreductase(phosphorylating) | NAD + Phosphate + Glyceraldehyde3-phosphate ⇌ NADH + H+ + 1,3-Bisphospho-D-glycerate | cytosol | 1.2.1.12, 1.2.1.59 | 679188_._3_._peg_._345 | -
ATP:3-phospho-D-glycerate 1-phosphotransferase | ATP + 3-Phosphoglycerate ⇌ ADP + 1,3-Bisphospho-D-glycerate | cytosol | 2.7.2.3 | 679188_._3_._peg_._346 | -
GTP:oxaloacetate carboxy-lyase (adding GTP;phosphoenolpyruvate-forming) | Oxaloacetate + GTP → CO2 + GDP + Phosphoenolpyruvate | cytosol | 4.1.1.32 | 679188_._3_._peg_._1250 | -
(S)-Lactate:NAD+ oxidoreductase | NAD + L-Lactate ⇌ NADH + Pyruvate + H+ | cytosol | 1.1.1.27 | (679188_._3_._peg_._1676 or 679188_._3_._peg_._461 or 679188_._3_._peg_._615) or (679188_._3_._peg_._1676 or 679188_._3_._peg_._461 or 679188_._3_._peg_._615) | -
D-glyceraldehyde-3-phosphate aldose-ketose-isomerase | Glyceraldehyde3-phosphate ⇌ Glycerone-phosphate | cytosol | 5.3.1.1 | 679188_._3_._peg_._347 | -
Arbutin 6-phosphate glucohydrolase | H2O + Arbutin-6P → Quinol + beta-D-Glucose 6-phosphate | cytosol | 3.2.1.86 | (679188_._3_._peg_._1782 or 679188_._3_._peg_._1785 or 679188_._3_._peg_._1809 or 679188_._3_._peg_._212 or 679188_._3_._peg_._709) or (679188_._3_._peg_._1782 or 679188_._3_._peg_._1785 or 679188_._3_._peg_._1809 or 679188_._3_._peg_._212 or 679188_._3_._peg_._709) | -
2-Phospho-D-glycerate 2,3-phosphomutase | 2-Phospho-D-glycerate ⇌ 3-Phosphoglycerate | cytosol | 5.4.2.1, 5.4.2.11, 5.4.2.12 | 679188_._3_._peg_._1065 or 679188_._3_._peg_._1101 | -
Ethanol:NAD+ oxidoreductase | NAD + Ethanol ⇌ NADH + H+ + Acetaldehyde | cytosol | 1.1.1.1, 1.1.1.71 | (679188_._3_._peg_._1031 or 679188_._3_._peg_._32 or 679188_._3_._peg_._600) or (679188_._3_._peg_._1031 or 679188_._3_._peg_._32 or 679188_._3_._peg_._600) | -
alpha-D-Glucose 1-phosphate 1,6-phosphomutase | Glucose-1-phosphate ⇌ D-glucose-6-phosphate | cytosol | 5.4.2.2, 5.4.2.5 | 679188_._3_._peg_._693 | -
D-glucose 1-epimerase | D-Glucose ⇌ beta-D-Glucose | cytosol | 5.1.3.3 | 679188_._3_._peg_._41 | -